Carbon fixation in photosynthetic organisms in Bacteroidales bacterium UBA3290
Subsystem of 1950478.0 (lanl/friendlyNets), a genome-scale metabolic model of Bacteroidales bacterium UBA3290. It holds 3 reactions and 5 genes.
The model file names no subsystems; reactions are grouped by the subsystem or pathway that their identifiers have in BiGG, VMH, KEGG or MetaCyc, so a group may be only a fragment of its pathway.

- Sedoheptulose 1,7-bisphosphate <-> D-Erythrose4-phosphate + Glycerone-phosphate in the cytosol. Sedoheptulose 1,7-bisphosphate D-glyceraldehyde-3-phosphate-lyase (EC 4.1.2.-, 4.1.2.13), encoded by MDA3823259.1.
- D-fructose-6-phosphate + Glyceraldehyde3-phosphate <-> D-Xylulose5-phosphate + D-Erythrose4-phosphate in the cytosol. D-Fructose 6-phosphate:D-glyceraldehyde-3-phosphate glycolaldehyde transferase (EC 2.2.1.1), encoded by MDA3824085.1 or MDA3821252.1 or MDA3823165.1.
- Phosphate + D-fructose-6-phosphate -> H2O + Acetylphosphate + D-Erythrose4-phosphate in the cytosol. D-fructose-6-phosphate D-erythrose-4-phosphate-lyase (adding phosphate; acetyl-phosphate-forming) (EC 4.1.2.22), encoded by MDA3823457.1.

Genes: MDA3823259.1, MDA3823457.1, MDA3824085.1, MDA3821252.1, MDA3823165.1